Methionine and cysteine metabolism in Shewanella baltica
Subsystem of Shewanella_baltica_S5_bc05_testmultiplegenomes (TheMEMOLab/SalmonMicrobialGenomeAtlas_SMGA), a genome-scale metabolic model of Shewanella baltica. It holds 24 reactions and 30 genes.

1. Methyltransferase (5MTHCYST)
   5 Methyltetrahydropteroyltri L glutamate + S-Adenosyl-L-homocysteine + H+ <=> S-Adenosyl-L-methionine + Tetrahydropteroyltri L glutamate  (cytosol)
   Genes: Shewanella_baltica_S5_bc05__testmultiplegenomes.RAST.CDS.731 or Shewanella_baltica_S5_bc05__testmultiplegenomes.RAST.CDS.727 or Shewanella_baltica_S5_bc05__testmultiplegenomes.RAST.CDS.1177 or Shewanella_baltica_S5_bc05__testmultiplegenomes.RAST.CDS.726

2. S-adenosylhomocysteine nucleosidase reversible (AHCYSNS_r), EC 3.2.2.9
   S-Adenosyl-L-homocysteine + H2O <=> Adenine + S-Ribosyl-L-homocysteine  (cytosol)
   Genes: Shewanella_baltica_S5_bc05__testmultiplegenomes.RAST.CDS.1212

3. S-ribosylhomocysteine cleavage enzyme (RHCCE), EC 4.4.1.21
   S-Ribosyl-L-homocysteine => 4,5-dihydroxy-2,3-pentanedione + L-homocysteine  (cytosol)
   Genes: Shewanella_baltica_S5_bc05__testmultiplegenomes.RAST.CDS.950

4. O-Acetyl-L-homoserine acetate-lyase (AHSERL3)
   O-Acetyl-L-homoserine + Reduced thioredoxin + thiosulfate(2-) <=> Acetate + H+ + L-homocysteine + Sulfite + Oxidized thioredoxin  (cytosol)
   Genes: Shewanella_baltica_S5_bc05__testmultiplegenomes.RAST.CDS.944

5. cysteine synthase (Thiosulfate) (CYSS3r)
   O-Acetyl-L-serine + Reduced thioredoxin + thiosulfate(2-) <=> Acetate + L-cysteine + H+ + Sulfite + Oxidized thioredoxin  (cytosol)
   Genes: Shewanella_baltica_S5_bc05__testmultiplegenomes.RAST.CDS.2754

6. Cysteine Transaminase (CYSTA), EC 2.6.1.1, 2.6.1.3
   2-Oxoglutarate + L-cysteine <=> L-glutamate + 3-mercaptopyruvate  (cytosol)
   Genes: Shewanella_baltica_S5_bc05__testmultiplegenomes.RAST.CDS.2364 or Shewanella_baltica_S5_bc05__testmultiplegenomes.RAST.CDS.2179 or Shewanella_baltica_S5_bc05__testmultiplegenomes.RAST.CDS.3510 or Shewanella_baltica_S5_bc05__testmultiplegenomes.RAST.CDS.2460

7. O-Acetyl-L-homoserine succinate-lyase (adding cysteine) (METB1), EC 2.5.1.48
   O-Acetyl-L-homoserine + L-cysteine => Acetate + L-cystathionine + H+  (cytosol)
   Genes: Shewanella_baltica_S5_bc05__testmultiplegenomes.RAST.CDS.4071

8. cystathionine b-lyase (CYSTL), EC 4.4.1.8
   L-cystathionine + H2O => L-homocysteine + Ammonium + Pyruvate  (cytosol)
   Genes: Shewanella_baltica_S5_bc05__testmultiplegenomes.RAST.CDS.1940

9. 5-MethyltetrahydrofolateL-homocysteine S-methyltransferase (METSr)
   5-Methyltetrahydrofolate + L-homocysteine <=> H+ + L-methionine + 5,6,7,8-Tetrahydrofolate  (cytosol)
   Genes: Shewanella_baltica_S5_bc05__testmultiplegenomes.RAST.CDS.3526

10. Methionine Adenosyltransferase (METAT), EC 2.5.1.6
   ATP + H2O + L-methionine => S-Adenosyl-L-methionine + phosphate + Diphosphate  (cytosol)
   Genes: Shewanella_baltica_S5_bc05__testmultiplegenomes.RAST.CDS.845

11. methionine g lyase (METGL), EC 4.4.1.11
   H2O + L-methionine => 2-Oxobutanoate + Methanethiol + Ammonium  (cytosol)
   Genes: Shewanella_baltica_S5_bc05__testmultiplegenomes.RAST.CDS.1652

12. L-methionine-S-oxide reductase, reversible (METSOXR1r)
   L-Methionine Sulfoxide + Reduced thioredoxin <=> H2O + L-methionine + Oxidized thioredoxin  (cytosol)
   Genes: (Shewanella_baltica_S5_bc05__testmultiplegenomes.RAST.CDS.1961 or Shewanella_baltica_S5_bc05__testmultiplegenomes.RAST.CDS.2167) or Shewanella_baltica_S5_bc05__testmultiplegenomes.RAST.CDS.2535

13. 5 methyltetrahydropteroyltriglutamate homocysteine S methyltransferase (MTHPTGHM)
   5 Methyltetrahydropteroyltri L glutamate + L-homocysteine => L-methionine + Tetrahydropteroyltri L glutamate  (cytosol)
   Genes: Shewanella_baltica_S5_bc05__testmultiplegenomes.RAST.CDS.727 or Shewanella_baltica_S5_bc05__testmultiplegenomes.RAST.CDS.731 or Shewanella_baltica_S5_bc05__testmultiplegenomes.RAST.CDS.726 or Shewanella_baltica_S5_bc05__testmultiplegenomes.RAST.CDS.1177

14. O-succinylhomoserine lyase reversible (SHSL1r)
   L-cysteine + O-Succinyl-L-homoserine <=> L-cystathionine + H+ + Succinate  (cytosol)
   Genes: Shewanella_baltica_S5_bc05__testmultiplegenomes.RAST.CDS.4071

15. O-acetylhomoserine (thiol)-lyase (AHSERL2), EC 2.5.1.49
   O-Acetyl-L-homoserine + Hydrogen sulfide => Acetate + H+ + L-homocysteine  (cytosol)
   Genes: Shewanella_baltica_S5_bc05__testmultiplegenomes.RAST.CDS.944

16. homoserine O-succinyltransferase (HSST), EC 2.3.1.46
   L-homoserine + Succinyl-CoA => CoA + O-Succinyl-L-homoserine  (cytosol)
   Genes: Shewanella_baltica_S5_bc05__testmultiplegenomes.RAST.CDS.1516

17. O-succinylhomoserine lyase (H2S), irreversible (SHSL2), EC 2.5.1.-, 2.5.1.48
   Hydrogen sulfide + O-Succinyl-L-homoserine => H+ + L-homocysteine + Succinate  (cytosol)
   Genes: Shewanella_baltica_S5_bc05__testmultiplegenomes.RAST.CDS.4071 or Shewanella_baltica_S5_bc05__testmultiplegenomes.RAST.CDS.944

18. O-succinylhomoserine lyase (elimination) (SHSL4)
   H2O + O-Succinyl-L-homoserine => 2-Oxobutanoate + H+ + Ammonium + Succinate  (cytosol)
   Genes: Shewanella_baltica_S5_bc05__testmultiplegenomes.RAST.CDS.4071

19. L-methionine-R-sulfoxide reductase (METSOXR2), EC 1.8.4.14
   L-methionine-R-sulfoxide + Reduced thioredoxin => H2O + L-methionine + Oxidized thioredoxin  (cytosol)
   Genes: Shewanella_baltica_S5_bc05__testmultiplegenomes.RAST.CDS.2535

20. phosphoadenylyl-sulfate reductase (glutaredoxin) (PAPSR2), EC 1.8.4.8
   glutaredoxin (reduced) + Phosphoadenosine phosphosulfate => glutaredoxin (oxidized) + 2 H+ + adenosine 3,5-bismonophosphate(4-) + Sulfite  (cytosol)
   Genes: Shewanella_baltica_S5_bc05__testmultiplegenomes.RAST.CDS.1851

21. RE3009C
   Phosphoadenosine phosphosulfate + Reduced thioredoxin => 2 H+ + adenosine 3,5-bismonophosphate(4-) + Sulfite + Oxidized thioredoxin  (cytosol)
   Genes: Shewanella_baltica_S5_bc05__testmultiplegenomes.RAST.CDS.3584 or (Shewanella_baltica_S5_bc05__testmultiplegenomes.RAST.CDS.405 or Shewanella_baltica_S5_bc05__testmultiplegenomes.RAST.CDS.246)

22. Serine acetyltransferase (EC 2.3.1.30) (SERATi)
   Acetyl-CoA + L-serine => O-Acetyl-L-serine + CoA  (cytosol)
   Genes: Shewanella_baltica_S5_bc05__testmultiplegenomes.RAST.CDS.3034 or Shewanella_baltica_S5_bc05__testmultiplegenomes.RAST.CDS.2477

23. cysteine synthase (CYSS), EC 2.5.1.47, 2.5.1.65
   O-Acetyl-L-serine + Hydrogen sulfide => Acetate + L-cysteine + H+  (cytosol)
   Genes: Shewanella_baltica_S5_bc05__testmultiplegenomes.RAST.CDS.3431 or Shewanella_baltica_S5_bc05__testmultiplegenomes.RAST.CDS.2754

24. L-Serine Ammonia-Lyase Ec:4.3.1.17 (r0060)
   L-serine => Ammonium + Pyruvate  (cytosol)
   Genes: (Shewanella_baltica_S5_bc05__testmultiplegenomes.RAST.CDS.2494 and Shewanella_baltica_S5_bc05__testmultiplegenomes.RAST.CDS.2494) or Shewanella_baltica_S5_bc05__testmultiplegenomes.RAST.CDS.340

Genes: Shewanella_baltica_S5_bc05__testmultiplegenomes.RAST.CDS.731, Shewanella_baltica_S5_bc05__testmultiplegenomes.RAST.CDS.727, Shewanella_baltica_S5_bc05__testmultiplegenomes.RAST.CDS.1177, Shewanella_baltica_S5_bc05__testmultiplegenomes.RAST.CDS.726, Shewanella_baltica_S5_bc05__testmultiplegenomes.RAST.CDS.1212, Shewanella_baltica_S5_bc05__testmultiplegenomes.RAST.CDS.944, Shewanella_baltica_S5_bc05__testmultiplegenomes.RAST.CDS.3431, Shewanella_baltica_S5_bc05__testmultiplegenomes.RAST.CDS.2754, Shewanella_baltica_S5_bc05__testmultiplegenomes.RAST.CDS.2364, Shewanella_baltica_S5_bc05__testmultiplegenomes.RAST.CDS.2179, Shewanella_baltica_S5_bc05__testmultiplegenomes.RAST.CDS.3510, Shewanella_baltica_S5_bc05__testmultiplegenomes.RAST.CDS.2460, Shewanella_baltica_S5_bc05__testmultiplegenomes.RAST.CDS.1940, Shewanella_baltica_S5_bc05__testmultiplegenomes.RAST.CDS.1516, Shewanella_baltica_S5_bc05__testmultiplegenomes.RAST.CDS.845, Shewanella_baltica_S5_bc05__testmultiplegenomes.RAST.CDS.4071, Shewanella_baltica_S5_bc05__testmultiplegenomes.RAST.CDS.1652, Shewanella_baltica_S5_bc05__testmultiplegenomes.RAST.CDS.1961, Shewanella_baltica_S5_bc05__testmultiplegenomes.RAST.CDS.2167, Shewanella_baltica_S5_bc05__testmultiplegenomes.RAST.CDS.2535, Shewanella_baltica_S5_bc05__testmultiplegenomes.RAST.CDS.3526, Shewanella_baltica_S5_bc05__testmultiplegenomes.RAST.CDS.1851, Shewanella_baltica_S5_bc05__testmultiplegenomes.RAST.CDS.3584, Shewanella_baltica_S5_bc05__testmultiplegenomes.RAST.CDS.405, Shewanella_baltica_S5_bc05__testmultiplegenomes.RAST.CDS.246, Shewanella_baltica_S5_bc05__testmultiplegenomes.RAST.CDS.950, Shewanella_baltica_S5_bc05__testmultiplegenomes.RAST.CDS.3034, Shewanella_baltica_S5_bc05__testmultiplegenomes.RAST.CDS.2477, Shewanella_baltica_S5_bc05__testmultiplegenomes.RAST.CDS.2494, Shewanella_baltica_S5_bc05__testmultiplegenomes.RAST.CDS.340